One subsystem of ModelinRefCondition_fmettrna (SystemsBioinformatics/cbmpy), a genome-scale metabolic model of an organism or community that the file does not name: 3 reactions.
The model file names no subsystems; reactions are grouped by the subsystem or pathway that their identifiers have in BiGG, VMH, KEGG or MetaCyc, so a group may be only a fragment of its pathway.

- Glycerol 3-phosphate + ADPglucose => ADP + H+ + 2-(beta-D-Glucosyl)-sn-glycerol 3-phosphate in the cytosol. glucosylglycerol-phosphate synthase (EC 2.4.1.213), no gene assigned.
- H2O + 2-(beta-D-Glucosyl)-sn-glycerol 3-phosphate => Phosphate + 2-(beta-D-Glucosyl)-sn-glycerol in the cytosol. glucosylglycerol 3-phosphatase (EC 3.1.3.69), no gene assigned.
- H2O + Maltose => 2 D-Glucose in the cytosol. alpha-glucosidase (EC 3.2.1.20), no gene assigned.

Subsystem: Starch and sucrose metabolism